Streptomycin biosynthesis in Arcobacter sp. L
Subsystem of Path2Models BMID000000140686, a genome-scale metabolic model of Arcobacter sp. L. It holds 3 reactions and 5 genes.
The model assigns no subsystems; reactions are grouped by the KEGG pathway of their KEGG reaction, so a group may be only a fragment of its pathway. Arrows are two-way because the pipeline did not curate directions.

1. 1D-myo-Inositol 3-phosphate phosphohydrolase (MNXR3546_i), EC 3.1.3.25
   H2O + 1D-myo-inositol 3-phosphate(2-) <=> myo-inositol + phosphate  (intracellular)
   Genes: ABLL_0587 or ABLL_2300
   KEGG R01187

2. dTDP-4-dehydro-6-deoxy-D-glucose 3,5-epimerase (MNXR20325_i), EC 5.1.3.13
   dTDP-4-dehydro-6-deoxy-L-mannose(2-) <=> dTDP-4-dehydro-6-deoxy-alpha-D-glucose  (intracellular)
   Genes: ABLL_0824
   KEGG R06514

3. alpha-D-Glucose 1-phosphate 1,6-phosphomutase (MNXR53829_i), EC 5.4.2.2, 5.4.2.5
   beta-D-glucose 6-phosphate(2-) <=> alpha-D-glucose 1-phosphate(2-)  (intracellular)
   Genes: ABLL_1070 or ABLL_2259
   KEGG R08639

Genes: ABLL_0587, ABLL_2300, ABLL_0824, ABLL_1070, ABLL_2259